Fatty acid elongation in Coraliomargarita akajimensis (strain DSM 45221 / IAM 15411 / JCM 23193 / KCTC 12865)
Subsystem of Path2Models BMID000000141557, a genome-scale metabolic model of Coraliomargarita akajimensis (strain DSM 45221 / IAM 15411 / JCM 23193 / KCTC 12865). It holds 2 reactions and 2 genes.
The model assigns no subsystems; reactions are grouped by the KEGG pathway of their KEGG reaction, so a group may be only a fragment of its pathway. Arrows are two-way because the pipeline did not curate directions.

1. Palmitoyl-CoA hydrolase, EC 3.1.2.2, 3.1.2.22
   H2O + palmitoyl-CoA <-> H(+) + palmitate + CoA  (intracellular)
   Genes: Caka_0132

2. (S)-Hydroxydecanoyl-CoA hydro-lyase, EC 4.2.1.17, 4.2.1.74
   H2O + trans-dec-2-enoyl-CoA <-> (S)-3-hydroxydecanoyl-CoA  (intracellular)
   Genes: MetaCyc_GI4D_221_MONOMER

Genes: Caka_0132, MetaCyc_GI4D_221_MONOMER